SRR9274942.asm1 (Gibbons-Lab/2021_microbiome_course_data): Nitrogen metabolism
Organism: an organism or community that the file does not name
8 reactions and 6 genes.
The model file names no subsystems; reactions are grouped by the subsystem or pathway that their identifiers have in BiGG, VMH, KEGG or MetaCyc, so a group may be only a fragment of its pathway.

1. Allantoinase, EC 3.5.2.5
   Allantoin + H2O -> Allantoate + H+  (cytosol)
   Genes: k141_15_18 or k141_37_118

2. Carboxylic acid dissociation
   CO2 + H2O <-> Carbonic acid  (cytosol)
   Genes: k141_31_31

3. Nitrite Reductase (Ubiquinole-8, periplasm)
   2 H+ [periplasm] + Nitrite [periplasm] + 3 Ubiquinol-8 [cytosol] -> 2 H2O [periplasm] + Ammonium [periplasm] + 3 Ubiquinone-8 [cytosol]

4. Ureidoglycolate hydrolase, EC 3.5.1.116, 3.5.3.19
   H2O + 2 H+ + (-)-Ureidoglycolate -> CO2 + Glyoxylate + 2 Ammonium  (cytosol)

5. Urea carboxylase, EC 6.3.4.6
   ATP + Bicarbonate + Urea <-> ADP + Allophanate + H+ + Phosphate  (cytosol)

6. Allophanate hydrolase, EC 3.5.1.54
   Allophanate + H2O + 3 H+ -> 2 CO2 + 2 Ammonium  (cytosol)
   Genes: k141_31_87

7. Glutamate dehydrogenase (NAD), EC 1.4.1.2, 1.4.1.3, 1.4.1.4
   L-Glutamate + H2O + NAD+ <-> 2-Oxoglutarate + 2 H+ + NADH + Ammonia  (cytosol)
   Genes: k141_31_27

8. L-glutamate ferredoxin oxidoreductase, EC 1.4.7.1
   2-Oxoglutarate + 2 Reduced ferredoxin + L-Glutamine + 2 H+ -> 2 Oxidized ferredoxin + 2 L-Glutamate  (cytosol)
   Genes: k141_37_131

Genes: k141_15_18, k141_37_118, k141_31_87, k141_31_27, k141_37_131, k141_31_31